Salmonella_typhimurium_LT2_SEED_model (yw595/SEED): Pantothenate and CoA biosynthesis
Organism: Salmonella enterica subsp. enterica serovar Typhimurium str. LT2
12 reactions and 11 genes.
The model file names no subsystems; reactions are grouped by the subsystem or pathway that their identifiers have in BiGG, VMH, KEGG or MetaCyc, so a group may be only a fragment of its pathway.

1. 2,3-Dihydroxy-3-methylbutanoate:NADP+ oxidoreductase (isomerizing) (rxn02186), EC 1.1.1.86
   NADPH + H+ + ALCTT <=> NADP + 2,3-Dihydroxy-isovalerate  (cytosol)
   Genes: peg.3774

2. 2,3-Dihydroxy-3-methylbutanoate hydro-lyase (rxn00898), EC 4.2.1.9
   2,3-Dihydroxy-isovalerate => H2O + 3-Methyl-2-oxobutanoate  (cytosol)
   Genes: peg.3769

3. 5,10-Methylenetetrahydrofolate:3-methyl-2-oxobutanoate (rxn00912), EC 2.1.2.11
   H2O + 3-Methyl-2-oxobutanoate + 5-10-Methylenetetrahydrofolate <=> Tetrahydrofolate + 2-Dehydropantoate  (cytosol)
   Genes: peg.180

4. (R)-Pantoate:NADP+ 2-oxidoreductase (rxn01790), EC 1.1.1.169
   NADP + Pantoate <=> NADPH + H+ + 2-Dehydropantoate  (cytosol)
   Genes: (peg.3774) or (peg.2487) or (peg.419)

5. ATP:pantothenate 4'-phosphotransferase (rxn12510), EC 2.7.1.33
   ATP + PAN <=> ADP + 4-phosphopantothenate  (cytosol)
   Genes: peg.3986

6. phosphopantothenate-cysteine ligase (rxn09177), EC 6.3.2.5
   CTP + L-Cysteine + 4-phosphopantothenate => PPi + CMP + (R)-4'-Phosphopantothenoyl-L-cysteine  (cytosol)
   Genes: peg.3606

7. N-[(R)-4'-Phosphopantothenoyl]-L-cysteine carboxy-lyase (rxn02341), EC 4.1.1.36
   H+ + (R)-4'-Phosphopantothenoyl-L-cysteine => CO2 + Phosphopantetheine  (cytosol)
   Genes: peg.3606

8. [Acyl-carrier-protein] 4'-pantetheine-phosphohydrolase (rxn06022), EC 3.1.4.14
   H2O + ACP <=> Phosphopantetheine + apo-ACP  (cytosol)
   Genes: peg.389

9. ATP:pantetheine-4'-phosphate adenylyltransferase (rxn02175), EC 2.7.7.3
   ATP + Phosphopantetheine <=> PPi + Dephospho-CoA  (cytosol)
   Genes: peg.3601

10. ATP:dephospho-CoA 3'-phosphotransferase (rxn00100), EC 2.7.1.24
   ATP + Dephospho-CoA => ADP + CoA  (cytosol)
   Genes: peg.138

11. CoA:apo-[acyl-carrier-protein] pantetheinephosphotransferase (rxn06023), EC 2.7.8.-, 2.7.8.7
   CoA + apo-ACP <=> Adenosine 3-5-bisphosphate + ACP  (cytosol)
   Genes: peg.2491

12. (R)-4'-Phosphopantothenate:L-cysteine ligase (rxn12512), EC 6.3.2.5
   ATP + L-Cysteine + 4-phosphopantothenate => PPi + AMP + (R)-4'-Phosphopantothenoyl-L-cysteine  (cytosol)
   Genes: peg.3606

Genes: peg.3774, peg.180, peg.138, peg.3606, peg.389, peg.3769, peg.3986, peg.2491, peg.3601, peg.2487, peg.419